Path2Models BMID000000141903: Inositol phosphate metabolism
Organism: Caldicellulosiruptor lactoaceticus 6A
1 reaction and 2 genes.
The model assigns no subsystems; reactions are grouped by the KEGG pathway of their KEGG reaction, so a group may be only a fragment of its pathway. Arrows are two-way because the pipeline did not curate directions.

- glycerone phosphate <=> D-glyceraldehyde 3-phosphate in the intracellular. D-glyceraldehyde-3-phosphate aldose-ketose-isomerase (EC 5.3.1.1), encoded by Calla_0776 or MetaCyc_GHP3_788_MONOMER.